Metabolic pathways - Salinisphaera sp. LB1 (part 8 of 8)
KEGG pathway saln01100
Organism: Salinisphaera sp. LB1 (Prokaryotes > Bacteria > other Gammaproteobacteria > Salinisphaera)
Derived from the reference map by orthology, which does not show that the pathway is active here.

Further reactions:
  D-Sorbitol <=> D-Fructose. D-Sorbitol + NAD+ <=> D-Fructose + NADH + H+ (R00875, EC 1.1.1.-). Catalysed by galactitol 2-dehydrogenase / sorbitol dehydrogenase: SALB1_1870.
  D-Ribose <=> D-Ribose 5-phosphate. ATP + D-Ribose <=> ADP + D-Ribose 5-phosphate (R01051, EC 2.7.1.15). Catalysed by ribokinase: SALB1_1911.
  ADP-ribose <=> D-Ribose 5-phosphate. ADP-ribose + H2O <=> AMP + D-Ribose 5-phosphate (R01054, EC 3.6.1.13, 3.6.1.-). Catalysed by ADP-ribose diphosphatase: SALB1_1229.
  O-Acetyl-L-homoserine <=> L-Homocysteine. O-Acetyl-L-homoserine + Hydrogen sulfide <=> L-Homocysteine + Acetate (R01287, EC 2.5.1.49). Catalysed by O-acetylhomoserine (thiol)-lyase: SALB1_2019.
  Acyl-[acyl-carrier protein] <=> trans-2,3-Dehydroacyl-[acyl-carrier protein]. Acyl-[acyl-carrier protein] + NADP+ <=> trans-2,3-Dehydroacyl-[acyl-carrier protein] + NADPH + H+ (R01404, EC 1.3.1.10). Catalysed by enoyl-[acyl-carrier protein] reductase I: SALB1_2433.
  5-Methylcytosine <=> Thymine. 5-Methylcytosine + H2O <=> Thymine + Ammonia (R01411, EC 3.5.4.1). Catalysed by cytosine/creatinine deaminase: SALB1_1755.
  D-Xylose <=> D-Xylonolactone. D-Xylose + NAD+ <=> D-Xylonolactone + NADH + H+ (R01429, EC 1.1.1.175). Catalysed by D-xylose 1-dehydrogenase (NADP+, D-xylono-1,5-lactone-forming): SALB1_3671; D-xylose 1-dehydrogenase: SALB1_2581.
  D-Xylose <=> D-Xylonolactone. D-Xylose + NADP+ <=> D-Xylonolactone + NADPH + H+ (R01430, EC 1.1.1.179). Catalysed by D-xylose 1-dehydrogenase (NADP+, D-xylono-1,5-lactone-forming): SALB1_3671.
  Cob(I)alamin <=> Cobamide coenzyme. ATP + Cob(I)alamin <=> Triphosphate + Cobamide coenzyme (R01492, EC 2.5.1.17). Catalysed by cob(I)alamin adenosyltransferase: SALB1_1258.
  Deoxycytidine <=> dCMP. dCMP + H2O <=> Deoxycytidine + Orthophosphate (R01664, EC 3.1.3.5). Catalysed by 5'-nucleotidase: SALB1_1404; 5'-nucleotidase: SALB1_1406; 5'/3'-nucleotidase: SALB1_2065, SALB1_2694, SALB1_2864.
  Pyridoxal <=> Pyridoxine. Pyridoxine + NADP+ <=> Pyridoxal + NADPH + H+ (R01708, EC 1.1.1.65). Catalysed by pyridoxine 4-dehydrogenase: SALB1_1180.
  Pyridoxal <=> Pyridoxamine. Pyridoxamine + H2O + Oxygen <=> Pyridoxal + Ammonia + Hydrogen peroxide (R01710, EC 1.4.3.5). Catalysed by pyridoxamine 5'-phosphate oxidase: SALB1_1190, SALB1_1462.
  Pyridoxal <=> Pyridoxine. Pyridoxine + Oxygen <=> Pyridoxal + Hydrogen peroxide (R01711, EC 1.4.3.5). Catalysed by pyridoxamine 5'-phosphate oxidase: SALB1_1190, SALB1_1462.
  (R)-S-Lactoylglutathione <=> (R)-Lactate. (R)-S-Lactoylglutathione + H2O <=> Glutathione + (R)-Lactate (R01736, EC 3.1.2.6). Catalysed by hydroxyacylglutathione hydrolase: SALB1_2435.
  2-Keto-D-gluconic acid <=> D-Gluconic acid. D-Gluconic acid + NADP+ <=> 2-Keto-D-gluconic acid + NADPH + H+ (R01739, EC 1.1.1.215). Catalysed by glyoxylate/hydroxypyruvate/2-ketogluconate reductase: SALB1_1137.
  O-Acetyl-L-homoserine <=> L-Homoserine. Acetyl-CoA + L-Homoserine <=> CoA + O-Acetyl-L-homoserine (R01776, EC 2.3.1.31). Catalysed by homoserine O-acetyltransferase/O-succinyltransferase: SALB1_0135.
  D-Glucosamine <=> D-Glucosamine 6-phosphate. ATP + D-Glucosamine <=> ADP + D-Glucosamine 6-phosphate (R01961, EC 2.7.1.8). Catalysed by glucosamine kinase: SALB1_0829.
  O-Acetyl-L-homoserine <=> L-Homocysteine. O-Acetyl-L-homoserine + Thiosulfate + Thioredoxin + H+ <=> L-Homocysteine + Sulfite + Thioredoxin disulfide + Acetate (R02026). Catalysed by O-acetylhomoserine (thiol)-lyase: SALB1_2019.
  Imidazole-4-acetaldehyde <=> Imidazole-4-acetate. Imidazole-4-acetaldehyde + NAD+ + H2O <=> Imidazole-4-acetate + NADH + H+ (R04065, EC 1.2.1.3). Catalysed by aldehyde dehydrogenase (NAD+): SALB1_0840, SALB1_1965.
  Mannitol <=> D-Mannitol 1-phosphate. D-Mannitol 1-phosphate + H2O <=> Mannitol + Orthophosphate (R02167, EC 3.1.3.22). Catalysed by mannitol-1-/sugar-/sorbitol-6-phosphatase: SALB1_2054.
  (S)-Lactaldehyde <=> (S)-Lactate. (S)-Lactaldehyde + NAD+ + H2O <=> (S)-Lactate + NADH + H+ (R01446, EC 1.2.1.22). Catalysed by lactaldehyde dehydrogenase / glycolaldehyde dehydrogenase: SALB1_2838.
  Nicotinamide-beta-riboside <=> Nicotinamide D-ribonucleotide. Nicotinamide D-ribonucleotide + H2O <=> Nicotinamide-beta-riboside + Orthophosphate (R02323, EC 3.1.3.5). Catalysed by 5'-nucleotidase: SALB1_1404; 5'-nucleotidase: SALB1_1406; 5'/3'-nucleotidase: SALB1_2065, SALB1_2694, SALB1_2864.
  Nicotinamide D-ribonucleotide <=> NAD+. ATP + Nicotinamide D-ribonucleotide <=> Diphosphate + NAD+ (R00137, EC 2.7.7.18). Catalysed by nicotinate-nucleotide adenylyltransferase: SALB1_1936.
  Nicotinamide D-ribonucleotide <=> Nicotinate D-ribonucleotide. Nicotinamide D-ribonucleotide + H2O <=> Nicotinate D-ribonucleotide + Ammonia (R02322, EC 3.5.1.42). Catalysed by nicotinamide-nucleotide amidase: SALB1_0291.
  L-Rhamnulose <=> L-Rhamnulose 1-phosphate. ATP + L-Rhamnulose <=> ADP + L-Rhamnulose 1-phosphate (R03014, EC 2.7.1.5). Catalysed by rhamnulokinase: SALB1_1152.
  L-Rhamnofuranose <=> L-Rhamnono-1,4-lactone. L-Rhamnofuranose + NAD+ <=> L-Rhamnono-1,4-lactone + NADH + H+ (R03942, EC 1.1.1.173). Catalysed by L-rhamnose 1-dehydrogenase: SALB1_2836.
  L-Rhamnonate <=> 2-Dehydro-3-deoxy-L-rhamnonate. L-Rhamnonate <=> 2-Dehydro-3-deoxy-L-rhamnonate + H2O (R03774, EC 4.2.1.90). Catalysed by L-rhamnonate dehydratase: SALB1_2833.
  2,4-Diketo-3-deoxy-L-fuconate <=> (S)-Lactate. 2,4-Diketo-3-deoxy-L-fuconate + H2O <=> (S)-Lactate + Pyruvate (R10691, EC 3.7.1.26). Catalysed by 2,4-didehydro-3-deoxy-L-rhamnonate hydrolase: SALB1_1051.
  Deoxyuridine <=> dUMP. dUMP + H2O <=> Deoxyuridine + Orthophosphate (R02102, EC 3.1.3.5). Catalysed by 5'-nucleotidase: SALB1_1404; 5'-nucleotidase: SALB1_1406; 5'/3'-nucleotidase: SALB1_2065, SALB1_2694, SALB1_2864.
  (R)-S-Lactoylglutathione <=> Methylglyoxal. (R)-S-Lactoylglutathione <=> Glutathione + Methylglyoxal (R02530, EC 4.4.1.5). Catalysed by lactoylglutathione lyase: SALB1_3124.
  2-Keto-D-gluconic acid <=> 6-Phospho-2-dehydro-D-gluconate. ATP + 2-Keto-D-gluconic acid <=> ADP + 6-Phospho-2-dehydro-D-gluconate (R02658, EC 2.7.1.13). Catalysed by dehydrogluconokinase: SALB1_0693.
  beta-D-Fructose 6-phosphate <=> alpha-D-Glucose 6-phosphate. alpha-D-Glucose 6-phosphate <=> beta-D-Fructose 6-phosphate (R02740, EC 5.3.1.9). Catalysed by glucose-6-phosphate isomerase: SALB1_2720.
  2-Deoxy-D-ribose 5-phosphate <=> Deoxyribose. 2-Deoxy-D-ribose 5-phosphate + ADP <=> Deoxyribose + ATP (R02750, EC 2.7.1.15). Catalysed by ribokinase: SALB1_1911.
  3-Oxoacyl-[acyl-carrier protein] <=> (3R)-3-Hydroxyacyl-[acyl-carrier protein]. (3R)-3-Hydroxyacyl-[acyl-carrier protein] + NADP+ <=> 3-Oxoacyl-[acyl-carrier protein] + NADPH + H+ (R02767, EC 1.1.1.100). Catalysed by 3-oxoacyl-[acyl-carrier protein] reductase: SALB1_1786, SALB1_2006, SALB1_2528, SALB1_3181, SALB1_3294.
  (3R)-3-Hydroxyacyl-[acyl-carrier protein] <=> trans-2,3-Dehydroacyl-[acyl-carrier protein]. (3R)-3-Hydroxyacyl-[acyl-carrier protein] <=> trans-2,3-Dehydroacyl-[acyl-carrier protein] + H2O (R10208, EC 4.2.1.59). Catalysed by 3-hydroxyacyl-[acyl-carrier-protein] dehydratase: SALB1_2851.
  UDP-N-acetylmuramoyl-L-alanine <=> UDP-N-acetylmuramoyl-L-alanyl-D-glutamate. ATP + UDP-N-acetylmuramoyl-L-alanine + D-Glutamate <=> ADP + Orthophosphate + UDP-N-acetylmuramoyl-L-alanyl-D-glutamate (R02783, EC 6.3.2.9). Catalysed by UDP-N-acetylmuramoylalanine--D-glutamate ligase: SALB1_2325.
  UDP-N-acetylmuramoyl-L-alanyl-gamma-D-glutamyl-L-lysine <=> UDPMurNAc(oyl-L-Ala-D-gamma-Glu-L-Lys-D-Ala-D-Ala). ATP + UDP-N-acetylmuramoyl-L-alanyl-gamma-D-glutamyl-L-lysine + D-Alanyl-D-alanine <=> ADP + Orthophosphate + UDPMurNAc(oyl-L-Ala-D-gamma-Glu-L-Lys-D-Ala-D-Ala) (R04573, EC 6.3.2.10). Catalysed by UDP-N-acetylmuramoyl-tripeptide--D-alanyl-D-alanine ligase: SALB1_2323.
  UDPMurNAc(oyl-L-Ala-D-gamma-Glu-L-Lys-D-Ala-D-Ala) <=> MurAc(oyl-L-Ala-D-gamma-Glu-L-Lys-D-Ala-D-Ala)-diphospho-undecaprenol. UDPMurNAc(oyl-L-Ala-D-gamma-Glu-L-Lys-D-Ala-D-Ala) + di-trans,poly-cis-Undecaprenyl phosphate <=> UMP + MurAc(oyl-L-Ala-D-gamma-Glu-L-Lys-D-Ala-D-Ala)-diphospho-undecaprenol (R05629, EC 2.7.8.13). Catalysed by phospho-N-acetylmuramoyl-pentapeptide-transferase: SALB1_2324.
  MurAc(oyl-L-Ala-D-gamma-Glu-L-Lys-D-Ala-D-Ala)-diphospho-undecaprenol <=> Undecaprenyl-diphospho-N-acetylmuramoyl-(N-acetylglucosamine)-L-alanyl-gamma-D-glutamyl-L-lysyl-D-alanyl-D-alanine. MurAc(oyl-L-Ala-D-gamma-Glu-L-Lys-D-Ala-D-Ala)-diphospho-undecaprenol + UDP-N-acetyl-alpha-D-glucosamine <=> Undecaprenyl-diphospho-N-acetylmuramoyl-(N-acetylglucosamine)-L-alanyl-gamma-D-glutamyl-L-lysyl-D-alanyl-D-alanine + UDP (R05662, EC 2.4.1.227). Catalysed by UDP-N-acetylglucosamine--N-acetylmuramyl-(pentapeptide) pyrophosphoryl-undecaprenol N-acetylglucosamine transferase: SALB1_2327.
  XTP <=> Xanthosine 5'-phosphate. XTP + H2O <=> Xanthosine 5'-phosphate + Diphosphate (R02720, EC 3.6.1.66). Catalysed by XTP/dITP diphosphohydrolase: SALB1_0427.
  Pantetheine <=> Pantetheine 4'-phosphate. ATP + Pantetheine <=> ADP + Pantetheine 4'-phosphate (R02971, EC 2.7.1.33). Catalysed by type I pantothenate kinase: SALB1_0219.
  3-Mercaptolactate <=> Mercaptopyruvate. 3-Mercaptolactate + NAD+ <=> Mercaptopyruvate + NADH + H+ (R03104, EC 1.1.1.27). Catalysed by L-lactate dehydrogenase: SALB1_1562.
  UDP-N-acetylmuramoyl-L-alanine <=> UDP-N-acetylmuramate. ATP + UDP-N-acetylmuramate + L-Alanine <=> ADP + Orthophosphate + UDP-N-acetylmuramoyl-L-alanine (R03193, EC 6.3.2.8). Catalysed by UDP-N-acetylmuramate--alanine ligase: SALB1_2328.
  4-Trimethylammoniobutanal <=> 4-Trimethylammoniobutanoate. 4-Trimethylammoniobutanal + NAD+ + H2O <=> 4-Trimethylammoniobutanoate + NADH + H+ (R03283, EC 1.2.1.3). Catalysed by aldehyde dehydrogenase (NAD+): SALB1_0840, SALB1_1965.
  4-Trimethylammoniobutanoate <=> Carnitine. 4-Trimethylammoniobutanoate + 2-Oxoglutarate + Oxygen <=> Carnitine + Succinate + CO2 (R02397, EC 1.14.11.1). Catalysed by gamma-butyrobetaine dioxygenase: SALB1_1515.
  2-Carboxy-2,5-dihydro-5-oxofuran-2-acetate <=> 3-Carboxy-cis,cis-muconate (R03307, EC 5.5.1.2). Catalysed by 3-carboxy-cis,cis-muconate cycloisomerase: SALB1_1075.
  3-Carboxy-cis,cis-muconate <=> 3,4-Dihydroxybenzoate. 3,4-Dihydroxybenzoate + Oxygen <=> 3-Carboxy-cis,cis-muconate (R01631, EC 1.13.11.3). Catalysed by protocatechuate 3,4-dioxygenase, alpha subunit: SALB1_1085; protocatechuate 3,4-dioxygenase, beta subunit: SALB1_1084.
  2-Carboxy-2,5-dihydro-5-oxofuran-2-acetate <=> 2-Oxo-2,3-dihydrofuran-5-acetate. 2-Carboxy-2,5-dihydro-5-oxofuran-2-acetate <=> 2-Oxo-2,3-dihydrofuran-5-acetate + CO2 (R03470, EC 4.1.1.44). Catalysed by 3-oxoadipate enol-lactonase / 4-carboxymuconolactone decarboxylase: SALB1_1080.
  3'-AMP <=> Adenosine. 3'-AMP + H2O <=> Adenosine + Orthophosphate (R01562, EC 3.1.3.6). Catalysed by 5'/3'-nucleotidase: SALB1_2065, SALB1_2694, SALB1_2864.
  3'-UMP <=> Uridine. 3'-UMP + H2O <=> Uridine + Orthophosphate (R01877, EC 3.1.3.6). Catalysed by 5'/3'-nucleotidase: SALB1_2065, SALB1_2694, SALB1_2864.
  Cyanate <=> Carbamate. Cyanate + H+ + HCO3- <=> CO2 + Carbamate (R03546, EC 4.2.1.104). Catalysed by cyanate lyase: SALB1_0610.
  Carbamate <=> Carbamoyl phosphate. ATP + Carbamate <=> ADP + Carbamoyl phosphate (R01395, EC 2.7.2.2, 6.3.5.5). Catalysed by carbamate kinase: SALB1_2976; carbamoyl-phosphate synthase large subunit: SALB1_3422; carbamoyl-phosphate synthase small subunit: SALB1_3424.
  D-Allose 6-phosphate <=> D-Allulose 6-phosphate (R09030, EC 5.3.1.6). Catalysed by ribose 5-phosphate isomerase B: SALB1_1909.
  L-Selenocysteine <=> L-Alanine + Hydrogen selenide. L-Selenocysteine + Reduced acceptor <=> Hydrogen selenide + L-Alanine + Acceptor (R03599, EC 4.4.1.16). Catalysed by cysteine desulfurase / selenocysteine lyase: SALB1_2875.
  Glutaminyl-tRNA <=> L-Glutamine. ATP + L-Glutamine + tRNA(Gln) <=> AMP + Diphosphate + Glutaminyl-tRNA (R03652, EC 6.1.1.18). Catalysed by glutaminyl-tRNA synthetase: SALB1_1470.
  2-Dehydro-3-deoxy-L-fuconate <=> L-Fuconate. L-Fuconate <=> 2-Dehydro-3-deoxy-L-fuconate + H2O (R03688, EC 4.2.1.68). Catalysed by L-fuconate dehydratase: SALB1_1052.
  Phylloquinone <=> Phylloquinol. Phylloquinone + NADH + H+ <=> Phylloquinol + NAD+ (R03816, EC 1.6.5.2). Catalysed by NAD(P)H dehydrogenase (quinone): SALB1_0315, SALB1_0898.
  Glutaminyl-tRNA <=> L-Glutamyl-tRNA(Gln). Glutaminyl-tRNA + L-Glutamate + Orthophosphate + ADP <=> L-Glutamyl-tRNA(Gln) + L-Glutamine + ATP + H2O (R03905, EC 6.3.5.7). Catalysed by aspartyl-tRNA(Asn)/glutamyl-tRNA(Gln) amidotransferase subunit A: SALB1_0167, SALB1_1639, SALB1_3747; aspartyl-tRNA(Asn)/glutamyl-tRNA(Gln) amidotransferase subunit B: SALB1_0166; aspartyl-tRNA(Asn)/glutamyl-tRNA(Gln) amidotransferase subunit C: SALB1_0168.
  3'-CMP <=> Cytidine. 3'-CMP + H2O <=> Cytidine + Orthophosphate (R02370, EC 3.1.3.6). Catalysed by 5'/3'-nucleotidase: SALB1_2065, SALB1_2694, SALB1_2864.
  2-Hydroxyglutarate <=> 2-Hydroxyglutaryl-CoA. Acetyl-CoA + 2-Hydroxyglutarate <=> Acetate + 2-Hydroxyglutaryl-CoA (R04000, EC 2.8.3.12). Catalysed by glutaconate CoA-transferase, subunit A: SALB1_1076; glutaconate CoA-transferase, subunit B: SALB1_1077.
  3-Hydroxyisovaleryl-CoA <=> 3-Methylcrotonyl-CoA. 3-Hydroxyisovaleryl-CoA <=> 3-Methylcrotonyl-CoA + H2O (R04137, EC 4.2.1.17). Catalysed by 3-hydroxyacyl-CoA dehydrogenase / enoyl-CoA hydratase / 3-hydroxybutyryl-CoA epimerase / enoyl-CoA isomerase: SALB1_2452.
  (2S,3S)-3-Hydroxy-2-methylbutanoyl-CoA <=> 2-Methylacetoacetyl-CoA. (2S,3S)-3-Hydroxy-2-methylbutanoyl-CoA + NAD+ <=> 2-Methylacetoacetyl-CoA + NADH + H+ (R04203, EC 1.1.1.35). Catalysed by 3-hydroxyacyl-CoA dehydrogenase / enoyl-CoA hydratase / 3-hydroxybutyryl-CoA epimerase / enoyl-CoA isomerase: SALB1_2452.
  (2S,3S)-3-Hydroxy-2-methylbutanoyl-CoA <=> 2-Methylbut-2-enoyl-CoA. (2S,3S)-3-Hydroxy-2-methylbutanoyl-CoA <=> 2-Methylbut-2-enoyl-CoA + H2O (R04204, EC 4.2.1.17). Catalysed by 3-hydroxyacyl-CoA dehydrogenase / enoyl-CoA hydratase / 3-hydroxybutyryl-CoA epimerase / enoyl-CoA isomerase: SALB1_2452.
  2-Methylbut-2-enoyl-CoA <=> (S)-2-Methylbutanoyl-CoA. (S)-2-Methylbutanoyl-CoA + Acceptor <=> 2-Methylbut-2-enoyl-CoA + Reduced acceptor (R03172, EC 1.3.8.7). Catalysed by acyl-CoA dehydrogenase: SALB1_2691.
  2-Pyrone-4,6-dicarboxylate <=> (1E)-4-Oxobut-1-ene-1,2,4-tricarboxylate. 2-Pyrone-4,6-dicarboxylate + H2O <=> (1E)-4-Oxobut-1-ene-1,2,4-tricarboxylate (R04277, EC 3.1.1.57). Catalysed by 2-pyrone-4,6-dicarboxylate lactonase: SALB1_0063.
  (1E)-4-Oxobut-1-ene-1,2,4-tricarboxylate <=> (1E,3E)-4-Hydroxybuta-1,3-diene-1,2,4-tricarboxylate (R07839, EC 5.3.2.8). Catalysed by 4-oxalomesaconate tautomerase: SALB1_0066.
  4-Hydroxyphenylethanol <=> 4-Hydroxyphenylacetaldehyde. 4-Hydroxyphenylethanol + NAD+ <=> 4-Hydroxyphenylacetaldehyde + NADH + H+ (R04304, EC 1.1.1.90). Catalysed by aryl-alcohol dehydrogenase: SALB1_1082.
  O-1-Alk-1-enyl-2-acyl-sn-glycero-3-phosphoethanolamine <=> 1-Alkenyl-2-acylglycerol. O-1-Alk-1-enyl-2-acyl-sn-glycero-3-phosphoethanolamine + H2O <=> 1-Alkenyl-2-acylglycerol + Ethanolamine phosphate (R07381, EC 3.1.4.3). Catalysed by phospholipase C: SALB1_0786, SALB1_3144.
  4-Carboxy-4-hydroxy-2-oxoadipate <=> (1E)-4-Oxobut-1-ene-1,2,4-tricarboxylate. 4-Carboxy-4-hydroxy-2-oxoadipate <=> (1E)-4-Oxobut-1-ene-1,2,4-tricarboxylate + H2O (R04478, EC 4.2.1.83). Catalysed by 4-oxalomesaconate hydratase: SALB1_0064.
  Phenylpropanoate <=> cis-3-(Carboxy-ethyl)-3,5-cyclo-hexadiene-1,2-diol. Phenylpropanoate + Oxygen + NADH + H+ <=> cis-3-(Carboxy-ethyl)-3,5-cyclo-hexadiene-1,2-diol + NAD+ (R06782, EC 1.14.12.19). Catalysed by 3-phenylpropionate/trans-cinnamate dioxygenase ferredoxin component: SALB1_2874, SALB1_3716.
  5-Hydroxyindoleacetaldehyde <=> 5-Hydroxyindoleacetate. 5-Hydroxyindoleacetaldehyde + NAD+ + H2O <=> 5-Hydroxyindoleacetate + H+ + NADH (R04903, EC 1.2.1.3). Catalysed by aldehyde dehydrogenase (NAD+): SALB1_0840, SALB1_1965.
  L-Selenocystathionine <=> Selenohomocysteine. L-Selenocystathionine + H2O <=> Selenohomocysteine + Ammonia + Pyruvate (R04941, EC 4.4.1.13). Catalysed by cysteine-S-conjugate beta-lyase: SALB1_3451.
  Selenohomocysteine <=> L-Selenomethionine. Selenohomocysteine + 5-Methyltetrahydropteroyltri-L-glutamate <=> L-Selenomethionine + Tetrahydropteroyltri-L-glutamate (R09365, EC 2.1.1.13, 2.1.1.14). Catalysed by 5-methyltetrahydrofolate--homocysteine methyltransferase: SALB1_1261, SALB1_1263; 5-methyltetrahydropteroyltriglutamate--homocysteine methyltransferase: SALB1_1537.
  L-Selenomethionine <=> Selenomethionyl-tRNA(Met). ATP + L-Selenomethionine + tRNA(Met) <=> AMP + Diphosphate + Selenomethionyl-tRNA(Met) (R04773, EC 6.1.1.10). Catalysed by methionyl-tRNA synthetase: SALB1_0330.
  Guanosine 3'-phosphate <=> Guanosine. Guanosine 3'-phosphate + H2O <=> Guanosine + Orthophosphate (R02148, EC 3.1.3.6). Catalysed by 5'/3'-nucleotidase: SALB1_2065, SALB1_2694, SALB1_2864.
  trans-3-Chloroacrylic acid <=> trans-3-Chloroallyl aldehyde. trans-3-Chloroallyl aldehyde + H2O <=> trans-3-Chloroacrylic acid + 2 H+ (R05237, EC 1.2.1.3). Catalysed by aldehyde dehydrogenase (NAD+): SALB1_0840, SALB1_1965.
  trans-3-Chloroallyl aldehyde <=> trans-3-Chloro-2-propene-1-ol. trans-3-Chloro-2-propene-1-ol + NAD+ <=> trans-3-Chloroallyl aldehyde + NADH + H+ (R05233, EC 1.1.1.1). Catalysed by S-(hydroxymethyl)glutathione dehydrogenase / alcohol dehydrogenase: SALB1_1388; alcohol dehydrogenase, propanol-preferring: SALB1_2191, SALB1_2987, SALB1_2988.
  trans-3-Chloro-2-propene-1-ol <=> trans-1,3-Dichloropropene. trans-1,3-Dichloropropene + H2O <=> trans-3-Chloro-2-propene-1-ol + Hydrochloric acid (R05367, EC 3.8.1.5). Catalysed by haloalkane dehalogenase: SALB1_1196, SALB1_1651.
  cis-3-Chloroacrylic acid <=> cis-3-Chloroallyl aldehyde. cis-3-Chloroallyl aldehyde + H2O <=> cis-3-Chloroacrylic acid + 2 H+ (R05238, EC 1.2.1.3). Catalysed by aldehyde dehydrogenase (NAD+): SALB1_0840, SALB1_1965.
  cis-3-Chloroallyl aldehyde <=> cis-3-Chloro-2-propene-1-ol. cis-3-Chloro-2-propene-1-ol + NAD+ <=> cis-3-Chloroallyl aldehyde + NADH + H+ (R05234, EC 1.1.1.1). Catalysed by S-(hydroxymethyl)glutathione dehydrogenase / alcohol dehydrogenase: SALB1_1388; alcohol dehydrogenase, propanol-preferring: SALB1_2191, SALB1_2987, SALB1_2988.
  cis-3-Chloro-2-propene-1-ol <=> cis-1,3-Dichloropropene. cis-1,3-Dichloropropene + H2O <=> cis-3-Chloro-2-propene-1-ol + Hydrochloric acid (R05368, EC 3.8.1.5). Catalysed by haloalkane dehalogenase: SALB1_1196, SALB1_1651.
  Chloroacetic acid <=> Chloroacetaldehyde. Chloroacetaldehyde + NAD+ + H2O <=> Chloroacetic acid + NADH + H+ (R05286, EC 1.2.1.3). Catalysed by aldehyde dehydrogenase (NAD+): SALB1_0840, SALB1_1965.
  2-Chloroethanol <=> 1,2-Dichloroethane. 1,2-Dichloroethane + H2O <=> 2-Chloroethanol + Hydrochloric acid (R05284, EC 3.8.1.5). Catalysed by haloalkane dehalogenase: SALB1_1196, SALB1_1651.
  Chloroacetic acid <=> Glycolate. Chloroacetic acid + H2O <=> Glycolate + Hydrochloric acid (R05287, EC 3.8.1.2). Catalysed by 2-haloacid dehalogenase: SALB1_0844, SALB1_3303.
  cis-2-Chloro-4-carboxymethylenebut-2-en-1,4-olide <=> 2-Chloromaleylacetate. cis-2-Chloro-4-carboxymethylenebut-2-en-1,4-olide + H2O <=> 2-Chloromaleylacetate (R05511, EC 3.1.1.45). Catalysed by carboxymethylenebutenolidase: SALB1_0500, SALB1_1127.
  Biuret <=> Urea-1-carboxylate. Biuret + H2O <=> Urea-1-carboxylate + Ammonia (R05563, EC 3.5.1.84). Catalysed by biuret amidohydrolase: SALB1_0448.
  L-Allothreonine <=> Glycine. L-Allothreonine <=> Glycine + Acetaldehyde (R06171, EC 4.1.2.48). Catalysed by threonine aldolase: SALB1_1036.
  (R,R)-Tartaric acid <=> 2-Hydroxy-3-oxosuccinate. (R,R)-Tartaric acid + NAD+ <=> 2-Hydroxy-3-oxosuccinate + NADH + H+ (R06180, EC 1.1.1.93). Catalysed by tartrate dehydrogenase/decarboxylase / D-malate dehydrogenase: SALB1_2612.
  4-Fluoromuconolactone <=> 2-Maleylacetate. 4-Fluoromuconolactone + H2O <=> 2-Maleylacetate + Hydrofluoric acid (R08121, EC 3.1.1.45). Catalysed by carboxymethylenebutenolidase: SALB1_0500, SALB1_1127.
  1D-chiro-Inositol <=> 1-Keto-D-chiro-inositol. 1D-chiro-Inositol + NAD+ <=> 1-Keto-D-chiro-inositol + NADH + H+ (R09951, EC 1.1.1.369). Catalysed by myo-inositol 2-dehydrogenase / D-chiro-inositol 1-dehydrogenase: SALB1_3659, SALB1_3669, SALB1_3670.
  Biotin sulfoxide <=> Biotin. Biotin sulfoxide + NADPH + H+ <=> Biotin + NADP+ + H2O (R10127, EC 1.-.-.-). Catalysed by biotin/methionine sulfoxide reductase: SALB1_0199.
  2-Dehydro-3-deoxy-L-fuconate <=> 2,4-Diketo-3-deoxy-L-fuconate. 2-Dehydro-3-deoxy-L-fuconate + NAD+ <=> 2,4-Diketo-3-deoxy-L-fuconate + NADH + H+ (R10690, EC 1.1.1.434). Catalysed by 2-dehydro-3-deoxy-L-fuconate 4-dehydrogenase: SALB1_1050.
  L-Rhamnose <=> L-Rhamnono-1,4-lactone. L-Rhamnose + NADP+ <=> L-Rhamnono-1,4-lactone + NADPH + H+ (R10788, EC 1.1.1.377, 1.1.1.378). Catalysed by L-rhamnose 1-dehydrogenase: SALB1_2836.
  (S)-2-Aminobutanoate <=> 2-Oxobutanoate. (S)-2-Aminobutanoate + 2-Oxoglutarate <=> 2-Oxobutanoate + L-Glutamate (R10991, EC 2.6.1.42). Catalysed by branched-chain amino acid aminotransferase: SALB1_2992.
  (S)-2-Aminobutanoate <=> gamma-L-Glutamyl-L-2-aminobutyrate. ATP + L-Glutamate + (S)-2-Aminobutanoate <=> ADP + Orthophosphate + gamma-L-Glutamyl-L-2-aminobutyrate (R10993, EC 6.3.2.2). Catalysed by glutamate---cysteine ligase: SALB1_3416.
  gamma-L-Glutamyl-L-2-aminobutyrate <=> Ophthalmate. ATP + gamma-L-Glutamyl-L-2-aminobutyrate + Glycine <=> ADP + Orthophosphate + Ophthalmate (R10994, EC 6.3.2.3). Catalysed by glutathione synthase: SALB1_3621.
  L-Rhamnose <=> L-Rhamnono-1,4-lactone. L-Rhamnose + NAD+ <=> L-Rhamnono-1,4-lactone + NADH + H+ (R10995, EC 1.1.1.378). Catalysed by L-rhamnose 1-dehydrogenase: SALB1_2836.
  Oxamate <=> Oxalate. Oxamate + H2O <=> Oxalate + Ammonia (R11617, EC 3.5.1.126). Catalysed by oxamate amidohydrolase: SALB1_0333, SALB1_2635.
  H. pylori KDO2-lipid IVA <=> Stearoyl-KDO2-lipid IVA. Octadecanoyl-[acyl-carrier protein] + H. pylori KDO2-lipid IVA <=> Stearoyl-KDO2-lipid IVA + Acyl-carrier protein (R12193, EC 2.3.1.-). Catalysed by Kdo2-lipid IVA lauroyltransferase/acyltransferase: SALB1_0114, SALB1_2341.
  Acyl-[acyl-carrier protein] <=> Acyl phosphate. Acyl-[acyl-carrier protein] + Orthophosphate <=> Acyl phosphate + Acyl-carrier protein (R12240, EC 2.3.1.274). Catalysed by phosphate acyltransferase: SALB1_2804.
  beta-L-Fucopyranose <=> L-Fucono-1,5-lactone. beta-L-Fucopyranose + NADP+ <=> L-Fucono-1,5-lactone + NADPH + H+ (R13105, EC 1.1.1.435). Catalysed by L-fucose dehydrogenase: SALB1_1054.
  D-Cysteate <=> Pyruvate. D-Cysteate + H2O <=> Pyruvate + HSO3- + Ammonia (R13759). Catalysed by L-cysteate sulfo-lyase: SALB1_2529.
  Acyl-[acyl-carrier protein] + Malonyl-[acyl-carrier protein] <=> 3-Oxoacyl-[acyl-carrier protein] + CO2 + Acyl-carrier protein (R02768, EC 2.3.1.179, 2.3.1.41). Catalysed by 3-oxoacyl-[acyl-carrier-protein] synthase I: SALB1_3283; 3-oxoacyl-[acyl-carrier-protein] synthase II: SALB1_3179.
  1,3,4,6-Tetrachloro-1,4-cyclohexadiene + H2O <=> 2,4,5-Trichloro-2,5-cyclohexadiene-1-ol + Hydrochloric acid (R05369, EC 3.8.1.5). Catalysed by haloalkane dehalogenase: SALB1_1196, SALB1_1651.
  2,4,5-Trichloro-2,5-cyclohexadiene-1-ol + H2O <=> 2,5-Dichloro-2,5-cyclohexadiene-1,4-diol + Hydrochloric acid (R05370, EC 3.8.1.5). Catalysed by haloalkane dehalogenase: SALB1_1196, SALB1_1651.

Other genes on the map:
  SALB1_0979: Fatty acid desaturase [K00507; EC 1.14.19.1]
  SALB1_2944: Lead, cadmium, zinc and mercury transporting ATPase [K01535; EC 7.1.2.1]
  SALB1_1475: ATP synthase F0 sector subunit a [K02108]
  SALB1_1477: ATP synthase F0 sector subunit b [K02109]
  SALB1_1476: ATP synthase F0 sector subunit c [K02110]
  SALB1_1479: ATP synthase alpha chain [K02111; EC 7.1.2.2, 7.2.2.1]
  SALB1_1481: ATP synthase beta chain [K02112; EC 7.1.2.2, 7.2.2.1]
  SALB1_1478: ATP synthase delta chain [K02113]
  SALB1_1482: ATP synthase epsilon chain [K02114]
  SALB1_3752: ATP synthase epsilon chain [K02114]
  SALB1_1480: ATP synthase gamma chain [K02115]
  SALB1_0601: Cytochrome O ubiquinol oxidase subunit III [K02299]
  SALB1_1862: Cytochrome O ubiquinol oxidase subunit III [K02299]
  SALB1_0602: Cytochrome O ubiquinol oxidase subunit IV [K02300]
  SALB1_1863: Cytochrome O ubiquinol oxidase subunit IV [K02300]
  SALB1_1322: Fucose operon fucU protein [K02431; EC 5.1.3.29]
  SALB1_0491: ADP-heptose--lipooligosaccharide heptosyltransferase II [K02843; EC 2.4.99.24]
  SALB1_3526: O-antigen ligase [K02847; EC 2.4.99.26]
  SALB1_2321: Cell division protein FtsI [Peptidoglycan synthetase] [K03587; EC 3.4.16.4]
  SALB1_0813: Monofunctional biosynthetic peptidoglycan transglycosylase [K03814; EC 2.4.99.28]
  SALB1_1089: Vanillate O-demethylase oxygenase subunit [K03862; EC 1.14.13.82]
  SALB1_1091: Flavodoxin reductases (ferredoxin-NADPH reductases) family 1 [K03863]
  SALB1_1020: NADH dehydrogenase [K03885; EC 1.6.5.9]
  SALB1_3225: Multimodular transpeptidase-transglycosylase [K05365; EC 2.4.99.28, 3.4.16.4]
  SALB1_0455: Multimodular transpeptidase-transglycosylase [K05366; EC 2.4.99.28, 3.4.16.4]
  SALB1_0172: Penicillin-binding protein 2 (PBP-2) [K05515; EC 3.4.16.4]
  SALB1_3213: Cell division protein FtsI [Peptidoglycan synthetase] [K05515; EC 3.4.16.4]
  SALB1_0176: D-alanyl-D-alanine carboxypeptidase [K07258; EC 3.4.16.4]
  SALB1_3043: D-alanyl-D-alanine carboxypeptidase [K07258; EC 3.4.16.4]
  SALB1_3212: D-alanyl-D-alanine carboxypeptidase [K07258; EC 3.4.16.4]
  SALB1_3554: D-alanyl-D-alanine carboxypeptidase [K07259; EC 3.4.16.4, 3.4.21.-]
  SALB1_0851: N-acylglucosamine 2-epimerase [K18479; EC 5.3.1.31]
  SALB1_2512: peptidase C45, acyl-coenzyme A:6-aminopenicillanic acid acyl-transferase [K19200]
  SALB1_2013: putative acid phosphatase [K21302; EC 3.1.3.64]
  SALB1_3007: putative linoleoyl-CoA desaturase (delta(6)-desaturase) [K22769; EC 1.14.19.-]
  SALB1_3008: Flavodoxin reductases (ferredoxin-NADPH reductases) family 1 [K22770]

Modules complete in this genome:
  Valine/isoleucine biosynthesis, pyruvate => valine / 2-oxobutanoate => isoleucine (M00019)
  Cysteine biosynthesis, serine => cysteine (M00021)
  Shikimate pathway, phosphoenolpyruvate + erythrose-4P => chorismate (M00022)
  Tryptophan biosynthesis, chorismate => tryptophan (M00023)
  GABA (gamma-Aminobutyrate) shunt (M00027)
  Histidine biosynthesis, PRPP => histidine (M00026)
  Ornithine biosynthesis, glutamate => ornithine (M00028)
  De novo purine biosynthesis, PRPP + glutamine => IMP (M00048)
  Adenine ribonucleotide biosynthesis, IMP => ADP,ATP (M00049)
  Guanine ribonucleotide biosynthesis, IMP => GDP,GTP (M00050)
  Pyrimidine ribonucleotide biosynthesis, UMP => UDP/UTP,CDP/CTP (M00052)
  Ectoine biosynthesis, aspartate => ectoine (M00033)
  Deoxyribonucleotide biosynthesis, ADP/GDP/CDP/UDP => dATP/dGTP/dCTP/dUTP (M00053)
  beta-Oxidation, acyl-CoA synthesis (M00086)
  CMP-KDO biosynthesis, ribulose-5P => CMP-KDO (M00063)
  ADP-LDmanHep biosynthesis, sedoheptulose-7P => ADP-LDmanHep (M00064)
  NADH:quinone oxidoreductase, prokaryotes (M00144)
  Succinate dehydrogenase, prokaryotes (M00149)
  Citrate cycle, first carbon oxidation, oxaloacetate => 2-oxoglutarate (M00010)
  Citrate cycle, second carbon oxidation, 2-oxoglutarate => oxaloacetate (M00011)
  Glyoxylate cycle (M00012)
  Glycolysis, core module involving three-carbon compounds (M00002)
  Pentose phosphate pathway (Pentose phosphate cycle) (M00004)
  PRPP biosynthesis, ribose-5P => PRPP (M00005)
  Pentose phosphate pathway, oxidative phase, glucose-6P => ribulose-5P (M00006)
  Glycolysis (Embden-Meyerhof pathway), glucose => pyruvate (M00001)
  NAD biosynthesis, aspartate => quinolinate => NAD (M00115)
  Glutathione biosynthesis, glutamate => glutathione (M00118)
  Pentose phosphate pathway, non-oxidative phase, fructose-6P => ribose-5P (M00007)
  Entner-Doudoroff pathway, glucose-6P => glyceraldehyde-3P + pyruvate (M00008)
  Citrate cycle (TCA cycle, Krebs cycle) (M00009)
  Proline biosynthesis, glutamate => proline (M00015)
  Lysine biosynthesis, succinyl-DAP pathway, aspartate => lysine (M00016)
  Threonine biosynthesis, aspartate => homoserine => threonine (M00018)
  Coenzyme A biosynthesis, pantothenate => CoA (M00120)
  Heme biosynthesis, plants and bacteria, glutamate => heme (M00121)
  Cobalamin biosynthesis, cobyrinate a,c-diamide => cobalamin (M00122)
  Biotin biosynthesis, pimeloyl-ACP/CoA => biotin (M00123)
  Lycopene biosynthesis, geranylgeranyl-PP => lycopene (M00097)
  Assimilatory sulfate reduction, sulfate => H2S (M00176)
  UDP-Glc biosynthesis, Glc => UDP-Glc (M00549)
  Galactonate degradation, De Ley-Doudoroff pathway, galactonate => glycerate-3P (M00552)
  Betaine biosynthesis, choline => betaine (M00555)
  Glycine cleavage system (M00621)
  Und-P-alpha-L-Ara4N biosynthesis, UDP-Glc => UDP-L-Ara4FN => Und-P-alpha-L-Ara4N (M00761)
  Cytochrome o ubiquinol oxidase (M00417)
  Isoleucine biosynthesis, threonine => 2-oxobutanoate => isoleucine (M00570)
  F-type ATPase, prokaryotes and chloroplasts (M00157)
  Phosphate acetyltransferase-acetate kinase pathway, acetyl-CoA => acetate (M00579)
  Leucine biosynthesis, 2-oxoisovalerate => 2-oxoisocaproate (M00432)
  Fatty acid biosynthesis, initiation (M00082)
  Fatty acid biosynthesis, elongation (M00083)
  CAM (Crassulacean acid metabolism), dark (M00168)
  Pyruvate oxidation, pyruvate => acetyl-CoA (M00307)
  beta-Oxidation (M00087)
  Phosphatidylcholine (PC) biosynthesis, PE => PC (M00091)
  Phosphatidylethanolamine (PE) biosynthesis, PA => PS => PE (M00093)
  Arginine biosynthesis, ornithine => arginine (M00844)
  Siroheme biosynthesis, glutamyl-tRNA => siroheme (M00846)
  Glycogen biosynthesis, glucose-1P => glycogen/starch (M00854)
  Lipoic acid biosynthesis, plants and bacteria, octanoyl-ACP => dihydrolipoyl-E2/H (M00881)
  Molybdenum cofactor biosynthesis, GTP => molybdenum cofactor (M00880)
  Pyrimidine deoxyribonucleotide biosynthesis, UDP => dTTP (M00938)
  Hydroxyproline degradation, trans-4-hydroxy-L-proline => 2-oxoglutarate (M00948)
  Proline degradation, proline => glutamate (M00970)
  UDP-GlcNAc biosynthesis, prokaryotes, Fru-6P => UDP-GlcNAc (M00909)
  Thiamine salvage pathway, HMP/HET => TMP (M00899)
  UDP-MurNAc biosynthesis, Fru-6P => UDP-MurNAc (M00995)
  GDP-L-Fuc biosynthesis, GDP-Man => GDP-L-Fuc (M01016)
  UDP-GlcA/GalA biosynthesis, UDP-Glc => UDP-GlcA => UDP-GalA (M00999)
  UDP-MurNAc biosynthesis, anhMurNAc => UDP-MurNAc (M00996)
  Methylcitrate cycle (M00982)
  GDP-Man biosynthesis, Fru-6P => GDP-Man (M01000)
